# Biosynthesis of secondary metabolites - Entomospira culicis
KEGG pathway ecul01110
Organism: Entomospira culicis (Prokaryotes > Bacteria > Spirochaetota > Entomospira)
The steps and any description are KEGG's general ones. This genome's genes are matched to them by orthology.
Only part of this genome's gene assignments is listed here.
Class: Pathway map

## C5 isoprenoid biosynthesis, non-mevalonate pathway (module M00096, partly present)
1) D-Glyceraldehyde 3-phosphate + Pyruvate <=> 1-Deoxy-D-xylulose 5-phosphate. Pyruvate + D-Glyceraldehyde 3-phosphate <=> 1-Deoxy-D-xylulose 5-phosphate + CO2 (R05636, EC 2.2.1.7). Catalysed by 1-deoxy-D-xylulose-5-phosphate synthase: PVA46_04920.
2) 1-Deoxy-D-xylulose 5-phosphate <=> 2-C-Methyl-D-erythritol 4-phosphate. 2-C-Methyl-D-erythritol 4-phosphate + NADP+ <=> 1-Deoxy-D-xylulose 5-phosphate + NADPH + H+ (R05688, EC 1.1.1.267). Catalysed by 1-deoxy-D-xylulose-5-phosphate reductoisomerase: dxr (PVA46_05150).
3) 2-C-Methyl-D-erythritol 4-phosphate <=> 4-(Cytidine 5'-diphospho)-2-C-methyl-D-erythritol. Reaction R05633.
4) 4-(Cytidine 5'-diphospho)-2-C-methyl-D-erythritol <=> 2-Phospho-4-(cytidine 5'-diphospho)-2-C-methyl-D-erythritol. 4-(Cytidine 5'-diphospho)-2-C-methyl-D-erythritol + ATP <=> 2-Phospho-4-(cytidine 5'-diphospho)-2-C-methyl-D-erythritol + ADP (R05634, EC 2.7.1.148). Catalysed by 4-diphosphocytidyl-2-C-methyl-D-erythritol kinase: ispE (PVA46_04835).
5) 2-Phospho-4-(cytidine 5'-diphospho)-2-C-methyl-D-erythritol <=> 2-C-Methyl-D-erythritol 2,4-cyclodiphosphate. 2-Phospho-4-(cytidine 5'-diphospho)-2-C-methyl-D-erythritol <=> 2-C-Methyl-D-erythritol 2,4-cyclodiphosphate + CMP (R05637, EC 4.6.1.12). Catalysed by 2-C-methyl-D-erythritol 2,4-cyclodiphosphate synthase: ispF (PVA46_06360).
6) 2-C-Methyl-D-erythritol 2,4-cyclodiphosphate <=> 1-Hydroxy-2-methyl-2-butenyl 4-diphosphate. 2-C-Methyl-D-erythritol 2,4-cyclodiphosphate + 2 Reduced ferredoxin <=> 1-Hydroxy-2-methyl-2-butenyl 4-diphosphate + H2O + 2 Oxidized ferredoxin (R08689, EC 1.17.7.1). Catalysed by (E)-4-hydroxy-3-methylbut-2-enyl-diphosphate synthase: ispG (PVA46_05090). Alternatively: 1-Hydroxy-2-methyl-2-butenyl 4-diphosphate + H2O + Oxidized flavodoxin <=> 2-C-Methyl-D-erythritol 2,4-cyclodiphosphate + Reduced flavodoxin (R10859, EC 1.17.7.3). Catalysed by (E)-4-hydroxy-3-methylbut-2-enyl-diphosphate synthase: ispG.
7) 1-Hydroxy-2-methyl-2-butenyl 4-diphosphate <=> Isopentenyl diphosphate. 1-Hydroxy-2-methyl-2-butenyl 4-diphosphate + 2 Reduced ferredoxin + 2 H+ <=> Isopentenyl diphosphate + 2 Oxidized ferredoxin + H2O (R05884, EC 1.17.7.4). Catalysed by 4-hydroxy-3-methylbut-2-en-1-yl diphosphate reductase: ispH (PVA46_01270).
8) Isopentenyl diphosphate <=> Dimethylallyl diphosphate. Reaction R01123.

## Trehalose biosynthesis, D-glucose-1P => trehalose (module M00565, partly present)
1) D-Glucose 1-phosphate <=> ADP-glucose. ATP + D-Glucose 1-phosphate <=> Diphosphate + ADP-glucose (R00948, EC 2.7.7.27). Catalysed by glucose-1-phosphate adenylyltransferase: PVA46_03100.
2) ADP-glucose <=> Amylose. ADP-glucose + Amylose <=> ADP + Amylose (R02421, EC 2.4.1.21). Catalysed by starch synthase: glgA (PVA46_00490).
3) Amylose <=> Starch (R02110, EC 2.4.1.18). Catalysed by 1,4-alpha-glucan branching enzyme: PVA46_04740.
4) Starch <=> Maltodextrin. Starch + n H2O <=> (n+1) Maltodextrin (R11261, EC 3.2.1.68). Catalysed by isoamylase: glgX (PVA46_04900).
5) Maltodextrin <=> 1-alpha-D-[(1->4)-alpha-D-Glucosyl](n-1)-alpha-D-glucopyranoside. Reaction R01824.
6) 1-alpha-D-[(1->4)-alpha-D-Glucosyl](n-1)-alpha-D-glucopyranoside <=> alpha,alpha-Trehalose. Reaction R11256.

## dTDP-L-Rha biosynthesis, Glc-1P => dTDP-L-Rha (module M00793, partly present)
1) D-Glucose 1-phosphate <=> dTDP-glucose. Reaction R02328.
2) dTDP-glucose <=> dTDP-4-oxo-6-deoxy-D-glucose. dTDP-glucose <=> dTDP-4-oxo-6-deoxy-D-glucose + H2O (R06513, EC 4.2.1.46). Catalysed by dTDP-glucose 4,6-dehydratase: rfbB (PVA46_00495).
3) dTDP-4-oxo-6-deoxy-D-glucose <=> dTDP-4-dehydro-beta-L-rhamnose (R06514, EC 5.1.3.13). Catalysed by dTDP-4-dehydrorhamnose 3,5-epimerase: rfbC (PVA46_07500).
4) dTDP-4-dehydro-beta-L-rhamnose <=> dTDP-L-rhamnose. dTDP-L-rhamnose + NADP+ <=> dTDP-4-dehydro-beta-L-rhamnose + NADPH + H+ (R02777, EC 1.1.1.133). Catalysed by dTDP-4-dehydrorhamnose reductase: rfbD (PVA46_07495).

## Further reactions
  Acetyl-CoA <=> Acetoacetyl-CoA. 2 Acetyl-CoA <=> CoA + Acetoacetyl-CoA (R00238, EC 2.3.1.9). Catalysed by acetyl-CoA C-acetyltransferase: PVA46_04165.
  L-Glutamate <=> L-Glutamyl-tRNA(Glu). tRNA(Glu) + L-Glutamate + ATP <=> L-Glutamyl-tRNA(Glu) + Diphosphate + AMP (R05578, EC 6.1.1.17). Catalysed by glutamyl-tRNA synthetase: gltX (PVA46_04485).
  D-Mannose 6-phosphate <=> D-Mannose 1-phosphate (R01818, EC 5.4.2.8). Catalysed by phosphomannomutase: PVA46_03260.
  Anthraniloyl-CoA <=> 2-Methylquinolin-4-ol. Anthraniloyl-CoA + 2 Malonyl-CoA <=> 2-Methylquinolin-4-ol + 3 CO2 + 3 CoA (R12049, EC 2.3.1.-). Catalysed by acyl carrier protein: acpP (PVA46_00175).
  L-Methionine <=> S-Adenosyl-L-methionine. Orthophosphate + Diphosphate + S-Adenosyl-L-methionine <=> ATP + L-Methionine + H2O (R00177, EC 2.5.1.6). Catalysed by S-adenosylmethionine synthetase: metK (PVA46_03315).
  Carbamoyl phosphate <=> L-Citrulline. Carbamoyl phosphate + L-Ornithine <=> Orthophosphate + L-Citrulline (R01398, EC 2.1.3.3). Catalysed by ornithine carbamoyltransferase: argF (PVA46_05605).
  trans,trans-Farnesyl diphosphate <=> di-trans,poly-cis-Undecaprenyl diphosphate. trans,trans-Farnesyl diphosphate + 8 Isopentenyl diphosphate <=> di-trans,poly-cis-Undecaprenyl diphosphate + 8 Diphosphate (R06447, EC 2.5.1.31). Catalysed by undecaprenyl diphosphate synthase: uppS (PVA46_05140).
  Malonyl-CoA <=> Dodecanoyl-[acyl-carrier protein]. Malonyl-CoA + Acetyl-CoA <=> Dodecanoyl-[acyl-carrier protein] (R11671). Catalysed by 3-oxoacyl-[acyl-carrier protein] reductase: fabG (PVA46_06155).
  Pyruvate <=> Phosphoenolpyruvate. ATP + Pyruvate <=> ADP + Phosphoenolpyruvate (R00200, EC 2.7.1.40). Catalysed by pyruvate kinase: pyk (PVA46_01465).
  Pyruvate <=> Acetyl-CoA. 2 Reduced ferredoxin + Acetyl-CoA + CO2 + 2 H+ <=> 2 Oxidized ferredoxin + Pyruvate + CoA (R01196, EC 1.2.7.1). Catalysed by pyruvate-ferredoxin/flavodoxin oxidoreductase: nifJ (PVA46_06980).
  Dimethylallyl diphosphate <=> tRNA containing 6-isopentenyladenosine. Dimethylallyl diphosphate + tRNA adenine <=> Diphosphate + tRNA containing 6-isopentenyladenosine (R01122, EC 2.5.1.75). Catalysed by tRNA dimethylallyltransferase: miaA (PVA46_00475).
  Dimethylallyl diphosphate <=> 1-Hydroxy-2-methyl-2-butenyl 4-diphosphate. Dimethylallyl diphosphate + 2 Oxidized ferredoxin + H2O <=> 1-Hydroxy-2-methyl-2-butenyl 4-diphosphate + 2 Reduced ferredoxin + 2 H+ (R08210, EC 1.17.7.4). Catalysed by 4-hydroxy-3-methylbut-2-en-1-yl diphosphate reductase: ispH.
  L-Serine <=> Pyruvate. L-Serine <=> Pyruvate + Ammonia (R00220, EC 4.3.1.19). Catalysed by threonine dehydratase: ilvA (PVA46_02425).
  2-Phospho-D-glycerate <=> Phosphoenolpyruvate. 2-Phospho-D-glycerate <=> Phosphoenolpyruvate + H2O (R00658, EC 4.2.1.11). Catalysed by enolase 1/2/3: eno (PVA46_04280).
  2-Phospho-D-glycerate <=> 3-Phospho-D-glycerate (R01518, EC 5.4.2.12). Catalysed by 2,3-bisphosphoglycerate-independent phosphoglycerate mutase: gpmI (PVA46_02420).
  Ammonia <=> Carbamoyl phosphate. ATP + Ammonia + HCO3- <=> ADP + Carbamoyl phosphate + H2O (R00150, EC 2.7.2.2). Catalysed by carbamate kinase: arcC (PVA46_05595).
  ATP + Glycerol <=> ADP + sn-Glycerol 3-phosphate (R00847, EC 2.7.1.30). Catalysed by glycerol kinase: glpK (PVA46_08370).
  D-Ribulose 5-phosphate <=> D-Xylulose 5-phosphate (R01529, EC 5.1.3.1). Catalysed by ribulose-phosphate 3-epimerase: rpe (PVA46_06015).
  D-Fructose 1,6-bisphosphate <=> Glycerone phosphate + D-Glyceraldehyde 3-phosphate (R01068, EC 4.1.2.13). Catalysed by fructose-bisphosphate aldolase, class II: PVA46_02280.
  D-Glyceraldehyde 3-phosphate <=> Glycerone phosphate (R01015, EC 5.3.1.1). Catalysed by triosephosphate isomerase (TIM): tpiA (PVA46_01670).
  D-Glyceraldehyde 3-phosphate <=> 3-Phospho-D-glyceroyl phosphate. D-Glyceraldehyde 3-phosphate + Orthophosphate + NAD+ <=> 3-Phospho-D-glyceroyl phosphate + NADH + H+ (R01061, EC 1.2.1.12). Catalysed by glyceraldehyde 3-phosphate dehydrogenase (phosphorylating): gap (PVA46_02290).
  D-Glyceraldehyde 3-phosphate + D-Fructose 6-phosphate <=> D-Erythrose 4-phosphate + D-Xylulose 5-phosphate. D-Fructose 6-phosphate + D-Glyceraldehyde 3-phosphate <=> D-Erythrose 4-phosphate + D-Xylulose 5-phosphate (R01067, EC 2.2.1.1). Catalysed by transketolase: tkt (PVA46_05375).
  D-Glyceraldehyde 3-phosphate + Sedoheptulose 7-phosphate <=> D-Xylulose 5-phosphate + D-Ribose 5-phosphate. Sedoheptulose 7-phosphate + D-Glyceraldehyde 3-phosphate <=> D-Ribose 5-phosphate + D-Xylulose 5-phosphate (R01641, EC 2.2.1.1). Catalysed by transketolase: tkt.
  D-Ribose 5-phosphate <=> 5-Phospho-alpha-D-ribose 1-diphosphate. ATP + D-Ribose 5-phosphate <=> AMP + 5-Phospho-alpha-D-ribose 1-diphosphate (R01049, EC 2.7.6.1). Catalysed by ribose-phosphate pyrophosphokinase: prs (PVA46_07235).
  D-Ribose 5-phosphate <=> D-Ribulose 5-phosphate (R01056, EC 5.3.1.6). Catalysed by ribose 5-phosphate isomerase B: rpiB (PVA46_07225).
  alpha-D-Glucose 6-phosphate <=> beta-D-Glucose 6-phosphate (R02739, EC 5.1.3.15, 5.3.1.9). Catalysed by glucose-6-phosphate 1-epimerase: PVA46_07035; glucose-6-phosphate isomerase: pgi (PVA46_06230).
  alpha-D-Glucose 6-phosphate <=> beta-D-Fructose 6-phosphate (R02740, EC 5.3.1.9). Catalysed by glucose-6-phosphate isomerase: pgi.
  alpha-D-Glucose 6-phosphate <=> D-Fructose 6-phosphate (R13199, EC 5.3.1.9). Catalysed by glucose-6-phosphate isomerase: pgi.
  D-Glucose 6-phosphate <=> D-Glucose. ATP + D-Glucose <=> ADP + D-Glucose 6-phosphate (R00299, EC 2.7.1.1). Catalysed by hexokinase: PVA46_08100.
  D-Glucose 6-phosphate <=> D-Fructose 6-phosphate (R00771, EC 5.3.1.9). Catalysed by glucose-6-phosphate isomerase: pgi.
  Starch <=> D-Glucose 1-phosphate. Starch + Orthophosphate <=> Amylose + D-Glucose 1-phosphate (R02111, EC 2.4.1.1). Catalysed by glycogen phosphorylase: PVA46_02475; 4-alpha-glucanotransferase: malQ (PVA46_07690); pullulanase: pulA (PVA46_05120).
  L-Threonine <=> 2-Oxobutanoate. L-Threonine <=> 2-Oxobutanoate + Ammonia (R00996, EC 4.3.1.19). Catalysed by threonine dehydratase: ilvA.
  Aminofructose 6-phosphate <=> Iminoerythrose 4-phosphate. Aminofructose 6-phosphate + D-Ribose 5-phosphate <=> Iminoerythrose 4-phosphate + Sedoheptulose 7-phosphate (R06590, EC 2.2.1.1). Catalysed by transketolase: tkt.
  IMP <=> Xanthosine 5'-phosphate. IMP + NAD+ + H2O <=> Xanthosine 5'-phosphate + NADH + H+ (R01130, EC 1.1.1.205). Catalysed by IMP dehydrogenase: guaB (PVA46_07315).
  Xanthosine 5'-phosphate <=> Xanthine. Xanthosine 5'-phosphate + Diphosphate <=> Xanthine + 5-Phospho-alpha-D-ribose 1-diphosphate (R02142, EC 2.4.2.8). Catalysed by hypoxanthine phosphoribosyltransferase: hpt (PVA46_00595).
  Xanthosine 5'-phosphate <=> Xanthosine. Xanthosine 5'-phosphate + H2O <=> Xanthosine + Orthophosphate (R02719, EC 3.1.3.5). Catalysed by 5'-nucleotidase / UDP-sugar diphosphatase: PVA46_06710.
  Xanthosine <=> Xanthine. Xanthosine + Orthophosphate <=> Xanthine + alpha-D-Ribose 1-phosphate (R02297, EC 2.4.2.1). Catalysed by purine-nucleoside phosphorylase: deoD (PVA46_05970).
  Butanoyl-CoA <=> Crotonoyl-CoA. Butanoyl-CoA + NAD+ <=> Crotonoyl-CoA + NADH + H+ (R01171, EC 1.3.1.44). Catalysed by enoyl-[acyl-carrier protein] reductase / trans-2-enoyl-CoA reductase (NAD+): PVA46_06140.
  alpha-D-Glucose <=> beta-D-Glucose (R01602, EC 5.1.3.3). Catalysed by aldose 1-epimerase: PVA46_03465.
  beta-D-Glucose <=> beta-D-Glucose 6-phosphate. ATP + beta-D-Glucose <=> ADP + beta-D-Glucose 6-phosphate (R01600, EC 2.7.1.1). Catalysed by hexokinase: PVA46_08100.
  Apo-[acyl-carrier protein] <=> Acyl-carrier protein. CoA + Apo-[acyl-carrier protein] <=> Adenosine 3',5'-bisphosphate + Acyl-carrier protein (R01625, EC 2.7.8.7). Catalysed by holo-[acyl-carrier protein] synthase: PVA46_05085.
  alpha-D-Glucose <=> alpha-D-Glucose 6-phosphate. ATP + alpha-D-Glucose <=> ADP + alpha-D-Glucose 6-phosphate (R01786, EC 2.7.1.1). Catalysed by hexokinase: PVA46_08100.
  D-Fructose <=> D-Fructose 6-phosphate. ATP + D-Fructose <=> ADP + D-Fructose 6-phosphate (R00760, EC 2.7.1.1). Catalysed by hexokinase: PVA46_08100.
  Sinigrin-6-phosphate + H2O <=> Allyl isothiocyanate + Sulfate + D-Glucose 6-phosphate (R13792, EC 3.2.1.86). Catalysed by 6-phospho-beta-glucosidase: PVA46_01555.

## Related pathways
  Glycolysis / Gluconeogenesis; Citrate cycle (TCA cycle); Pentose phosphate pathway; Ascorbate and aldarate metabolism; Arginine biosynthesis; Purine metabolism; Alanine, aspartate and glutamate metabolism; Glycine, serine and threonine metabolism; Cysteine and methionine metabolism; Valine, leucine and isoleucine degradation; Lysine biosynthesis; Tryptophan metabolism; Phenylalanine, tyrosine and tryptophan biosynthesis; Cyanoamino acid metabolism; Starch and sucrose metabolism; Streptomycin biosynthesis; Polyketide sugar unit biosynthesis; Glycerophospholipid metabolism; Glyoxylate and dicarboxylate metabolism; Butanoate metabolism; Pantothenate and CoA biosynthesis; Terpenoid backbone biosynthesis; Biosynthesis of various plant secondary metabolites
